A KEGG organism pathway
Organism: Cutibacterium acnes SK137 (Prokaryotes > Bacteria > Actinomycetota > Cutibacterium)
Projected from a reference pathway through KEGG orthologs, so not all of it need apply to this organism.

Reaction sequence 1 (genes listed for only part of it)
1. Uroporphyrinogen III => Precorrin 2. 2 S-Adenosyl-L-methionine + Uroporphyrinogen III <=> 2 S-Adenosyl-L-homocysteine + Precorrin 2 (R03194, EC 2.1.1.107). Catalysed by uroporphyrin-III C-methyltransferase: cobA (HMPREF0675_3473); uroporphyrinogen III methyltransferase / synthase: hemD (HMPREF0675_3364).
2. Precorrin 2 => Sirohydrochlorin. Reaction R03947. No gene is listed for this step.
3. Sirohydrochlorin => Cobalt-sirohydrochlorin. Sirohydrochlorin + Cobalt ion <=> Cobalt-sirohydrochlorin + 2 H+ (R05807, EC 4.99.1.3). Catalysed by sirohydrochlorin cobaltochelatase: cbiX (HMPREF0675_3456).
4. Cobalt-sirohydrochlorin => Cobalt-factor III. Cobalt-sirohydrochlorin + S-Adenosyl-L-methionine <=> Cobalt-factor III + S-Adenosyl-L-homocysteine (R05808, EC 2.1.1.151). Catalysed by precorrin-2/cobalt-factor-2 C20-methyltransferase: cobI (HMPREF0675_3453).
5. Cobalt-factor III => Cobalt-precorrin 4. S-Adenosyl-L-methionine + Cobalt-factor III + Reduced acceptor <=> S-Adenosyl-L-homocysteine + Cobalt-precorrin 4 + Acceptor (R11580, EC 2.1.1.272). Catalysed by cobalt-precorrin 5A hydrolase / cobalt-factor III methyltransferase / precorrin-3B C17-methyltransferase: cobJ (HMPREF0675_3455).
6. Cobalt-precorrin 4 => Cobalt-precorrin 5A. Cobalt-precorrin 4 + S-Adenosyl-L-methionine <=> Cobalt-precorrin 5A + S-Adenosyl-L-homocysteine (R05810, EC 2.1.1.271). Catalysed by precorrin-4/cobalt-precorrin-4 C11-methyltransferase: cobM (HMPREF0675_3454).
7. Cobalt-precorrin 5A => Cobalt-precorrin 5B. Cobalt-precorrin 5A + H2O <=> Cobalt-precorrin 5B + Acetaldehyde (R07772, EC 3.7.1.12). Catalysed by cobalt-precorrin 5A hydrolase / cobalt-factor III methyltransferase / precorrin-3B C17-methyltransferase: cobJ.
8. Cobalt-precorrin 5B => Cobalt-precorrin 6. Reaction R07773. No gene is listed for this step.
9. Cobalt-precorrin 6 => Cobalt-dihydro-precorrin 6. Cobalt-precorrin 6 + NADH + H+ <=> Cobalt-dihydro-precorrin 6 + NAD+ (R05812, EC 1.3.1.106). Catalysed by precorrin-6A/cobalt-precorrin-6A reductase: HMPREF0675_3474.
10. Cobalt-dihydro-precorrin 6 => Cobalt-precorrin 7. Cobalt-dihydro-precorrin 6 + S-Adenosyl-L-methionine <=> Cobalt-precorrin 7 + S-Adenosyl-L-homocysteine + CO2 (R07774, EC 2.1.1.196). Catalysed by precorrin-6B C5,15-methyltransferase / cobalt-precorrin-6B C5,C15-methyltransferase: cbiT (HMPREF0675_3470).
11. Cobalt-precorrin 7 => Cobalt-precorrin 8. Cobalt-precorrin 7 + S-Adenosyl-L-methionine <=> Cobalt-precorrin 8 + S-Adenosyl-L-homocysteine (R07775, EC 2.1.1.289). Catalysed by precorrin-6B C5,15-methyltransferase / cobalt-precorrin-6B C5,C15-methyltransferase: cbiT.
12. Cobalt-precorrin 8 <=> Cobyrinate (R05814, EC 5.4.99.60). Catalysed by precorrin-8X/cobalt-precorrin-8 methylmutase: cobH (HMPREF0675_3464).
13. Cobyrinate => Cob(II)yrinate a,c diamide. Cobyrinate + 2 L-Glutamine + 2 ATP + 2 H2O <=> Cob(II)yrinate a,c diamide + 2 L-Glutamate + 2 ADP + 2 Orthophosphate (R05815, EC 6.3.5.11). Catalysed by cobyrinic acid a,c-diamide synthase: cobB (HMPREF0675_3472).

Reaction sequence 2 (genes listed for only part of it)
1. Uroporphyrinogen III => Precorrin 2. Reaction R03194 (cobA, hemD), as in step 1 of reaction sequence 1.
2. Precorrin 2 => Precorrin 3A. S-Adenosyl-L-methionine + Precorrin 2 <=> S-Adenosyl-L-homocysteine + Precorrin 3A + H+ (R03948, EC 2.1.1.130). Catalysed by precorrin-2/cobalt-factor-2 C20-methyltransferase: cobI.
3. Precorrin 3A => Precorrin 3B. Reaction R05217. No gene is listed for this step.
4. Precorrin 3B => Precorrin 4. S-Adenosyl-L-methionine + Precorrin 3B <=> S-Adenosyl-L-homocysteine + Precorrin 4 (R05180, EC 2.1.1.131). Catalysed by cobalt-precorrin 5A hydrolase / cobalt-factor III methyltransferase / precorrin-3B C17-methyltransferase: cobJ.
5. Precorrin 4 => Precorrin 5. S-Adenosyl-L-methionine + Precorrin 4 <=> S-Adenosyl-L-homocysteine + Precorrin 5 (R05181, EC 2.1.1.133). Catalysed by precorrin-4/cobalt-precorrin-4 C11-methyltransferase: cobM.
6. Precorrin 5 => Precorrin 6X. Precorrin 6X + Acetate + S-Adenosyl-L-homocysteine <=> Precorrin 5 + S-Adenosyl-L-methionine + H2O (R05219, EC 2.1.1.152). Catalysed by precorrin-6A synthase: cobF (HMPREF0675_4977).
7. Precorrin 6X => Precorrin 6Y. Precorrin 6Y + NADP+ <=> Precorrin 6X + NADPH + H+ (R05150, EC 1.3.1.54). Catalysed by precorrin-6A/cobalt-precorrin-6A reductase: HMPREF0675_3474.
8. Precorrin 6Y => Precorrin 8X. 2 S-Adenosyl-L-methionine + Precorrin 6Y <=> 2 S-Adenosyl-L-homocysteine + Precorrin 8X + CO2 (R05149, EC 2.1.1.132). Catalysed by precorrin-6B C5,15-methyltransferase / cobalt-precorrin-6B C5,C15-methyltransferase: cbiT.
9. Precorrin 8X <=> Hydrogenobyrinate (R05177, EC 5.4.99.61). Catalysed by precorrin-8X/cobalt-precorrin-8 methylmutase: cobH.
10. Hydrogenobyrinate => Hydrogenobyrinate a,c diamide. Hydrogenobyrinate + 2 L-Glutamine + 2 ATP + 2 H2O <=> Hydrogenobyrinate a,c diamide + 2 Orthophosphate + 2 L-Glutamate + 2 ADP (R05224, EC 6.3.5.9). Catalysed by cobyrinic acid a,c-diamide synthase: cobB.
11. Hydrogenobyrinate a,c diamide => Cob(II)yrinate a,c diamide. Hydrogenobyrinate a,c diamide + Cobalt ion + ATP + H2O <=> Cob(II)yrinate a,c diamide + Orthophosphate + ADP + H+ (R05227, EC 6.6.1.2). Catalysed by cobaltochelatase CobN: HMPREF0675_3105, HMPREF0675_3861.

Reaction sequence 3 (genes listed for only part of it)
1. L-Glutamate => L-Glutamyl-tRNA(Glu). tRNA(Glu) + L-Glutamate + ATP <=> L-Glutamyl-tRNA(Glu) + Diphosphate + AMP (R05578, EC 6.1.1.17). Catalysed by glutamyl-tRNA synthetase: HMPREF0675_4432, gltX (HMPREF0675_4922).
2. L-Glutamyl-tRNA(Glu) => (S)-4-Amino-5-oxopentanoate. L-Glutamyl-tRNA(Glu) + NADPH + H+ <=> (S)-4-Amino-5-oxopentanoate + tRNA(Glu) + NADP+ (R04109, EC 1.2.1.70). Catalysed by glutamyl-tRNA reductase: HMPREF0675_3350.
3. (S)-4-Amino-5-oxopentanoate => 5-Aminolevulinate. 5-Aminolevulinate <=> (S)-4-Amino-5-oxopentanoate (R02272, EC 5.4.3.8). Catalysed by glutamate-1-semialdehyde 2,1-aminomutase: hemL (HMPREF0675_3344).
4. 5-Aminolevulinate => Porphobilinogen. 2 5-Aminolevulinate <=> Porphobilinogen + 2 H2O (R00036, EC 4.2.1.24). Catalysed by porphobilinogen synthase: hemB (HMPREF0675_3345).
5. Porphobilinogen => Hydroxymethylbilane. 4 Porphobilinogen + H2O <=> Hydroxymethylbilane + 4 Ammonia (R00084, EC 2.5.1.61). Catalysed by hydroxymethylbilane synthase: hemC (HMPREF0675_3347).
6. Hydroxymethylbilane => Uroporphyrinogen III. Hydroxymethylbilane <=> Uroporphyrinogen III + H2O (R03165, EC 4.2.1.75). Catalysed by uroporphyrinogen-III synthase: hemD (HMPREF0675_3346); uroporphyrinogen III methyltransferase / synthase: hemD.
7. Uroporphyrinogen III => Coproporphyrinogen III. Uroporphyrinogen III <=> Coproporphyrinogen III + 4 CO2 (R03197, EC 4.1.1.37). Catalysed by uroporphyrinogen decarboxylase: hemE (HMPREF0675_3349).
8. Coproporphyrinogen III => Protoporphyrinogen IX. Reaction R03220 or R06895. No gene is listed for this step.
9. Protoporphyrinogen IX => Protoporphyrin. Protoporphyrinogen IX + 3 Oxygen <=> Protoporphyrin + 3 Hydrogen peroxide (R03222, EC 1.3.3.4). Catalysed by protoporphyrinogen/coproporphyrinogen III oxidase: hemG (HMPREF0675_3348), hemG (HMPREF0675_5146).
10. Protoporphyrin => Heme. Protoporphyrin + Fe2+ <=> Heme + 2 H+ (R00310, EC 4.98.1.1). Catalysed by protoporphyrin/coproporphyrin ferrochelatase: HMPREF0675_3351.

Reaction sequence 4 (genes listed for only part of it)
1. L-Glutamyl-tRNA(Glu) => (S)-4-Amino-5-oxopentanoate. Reaction R04109 (HMPREF0675_3350), as in step 2 of reaction sequence 3.
2. (S)-4-Amino-5-oxopentanoate => 5-Aminolevulinate. Reaction R02272 (hemL), as in step 3 of reaction sequence 3.
3. 5-Aminolevulinate => Porphobilinogen. Reaction R00036 (hemB), as in step 4 of reaction sequence 3.
4. Porphobilinogen => Hydroxymethylbilane. Reaction R00084 (hemC), as in step 5 of reaction sequence 3.
5. Hydroxymethylbilane => Uroporphyrinogen III. Reaction R03165 (hemD), as in step 6 of reaction sequence 3.
6. Uroporphyrinogen III => Coproporphyrinogen III. Reaction R03197 (hemE), as in step 7 of reaction sequence 3.
7. Coproporphyrinogen III => Coproporphyrin III. Coproporphyrinogen III + 3 Oxygen <=> Coproporphyrin III + 3 Hydrogen peroxide (R04178, EC 1.3.3.15). Catalysed by protoporphyrinogen/coproporphyrinogen III oxidase: hemG.
8. Coproporphyrin III => Fe-coproporphyrin III. Fe-coproporphyrin III + 2 H+ <=> Coproporphyrin III + Fe2+ (R11329, EC 4.99.1.9). Catalysed by protoporphyrin/coproporphyrin ferrochelatase: HMPREF0675_3351.
9. Fe-coproporphyrin III => Heme. Reaction R11522. No gene is listed for this step.

Reaction sequence 5 (genes listed for only part of it)
1. Cob(II)yrinate a,c diamide => Adenosyl cobyrinate a,c diamide. 2 ATP + 2 Cob(II)yrinate a,c diamide + [Reduced NADPH---hemoprotein reductase] <=> 2 Triphosphate + 2 Adenosyl cobyrinate a,c diamide + [Oxidized NADPH---hemoprotein reductase] (R12184, EC 2.5.1.17). Catalysed by cob(I)alamin adenosyltransferase: HMPREF0675_4300; cob(I)alamin adenosyltransferase: cobO (HMPREF0675_3471).
2. Adenosyl cobyrinate a,c diamide => Adenosyl cobyrinate hexaamide. Adenosyl cobyrinate a,c diamide + 4 L-Glutamine + 4 ATP + 4 H2O <=> Adenosyl cobyrinate hexaamide + 4 L-Glutamate + 4 Orthophosphate + 4 ADP (R05225, EC 6.3.5.10). Catalysed by adenosylcobyric acid synthase: cobQ (HMPREF0675_3452).
3. Adenosyl cobyrinate hexaamide => Adenosyl cobinamide. ATP + Adenosyl cobyrinate hexaamide + (R)-1-Aminopropan-2-ol <=> ADP + Orthophosphate + Adenosyl cobinamide (R07302, EC 6.3.1.10). Catalysed by adenosylcobinamide-phosphate synthase: cobD (HMPREF0675_3451).
4. Adenosyl cobinamide => Adenosyl cobinamide phosphate. Reaction R05221 or R06558. No gene is listed for this step.
* Alternative to steps 3-4: Adenosyl cobyrinate hexaamide => Adenosyl cobinamide phosphate. Adenosyl cobyrinate hexaamide + D-1-Aminopropan-2-ol O-phosphate + ATP <=> Adenosyl cobinamide phosphate + ADP + Orthophosphate (R06529, EC 6.3.1.10). Catalysed by adenosylcobinamide-phosphate synthase: cobD.
5. Adenosyl cobinamide phosphate => Adenosine-GDP-cobinamide. Reaction R05222. No gene is listed for this step.
6. New starting compound: Dimethylbenzimidazole => N1-(5-Phospho-alpha-D-ribosyl)-5,6-dimethylbenzimidazole. Nicotinate D-ribonucleotide + Dimethylbenzimidazole <=> Nicotinate + N1-(5-Phospho-alpha-D-ribosyl)-5,6-dimethylbenzimidazole + H+ (R04148, EC 2.4.2.21). Catalysed by nicotinate-nucleotide--dimethylbenzimidazole phosphoribosyltransferase: bluB (HMPREF0675_4010), cobT (HMPREF0675_3475).
7. N1-(5-Phospho-alpha-D-ribosyl)-5,6-dimethylbenzimidazole => alpha-Ribazole. Reaction R04594. No gene is listed for this step.
8. Adenosine-GDP-cobinamide + alpha-Ribazole => Cobamide coenzyme. Cobamide coenzyme + GMP <=> Adenosine-GDP-cobinamide + alpha-Ribazole (R05223, EC 2.7.8.26). Catalysed by adenosylcobinamide-GDP ribazoletransferase: cobS (HMPREF0675_3476).

Further reactions
* Fe-coproporphyrin III => Heme. Fe-coproporphyrin III + 2 S-Adenosyl-L-methionine <=> Heme + 2 CO2 + 2 5'-Deoxyadenosine + 2 L-Methionine (R12002, EC 1.3.98.6). Catalysed by AdoMet-dependent heme synthase: HMPREF0675_5147.
* Cob(I)yrinate a,c diamide => Adenosyl cobyrinate a,c diamide. Cob(I)yrinate a,c diamide + ATP <=> Adenosyl cobyrinate a,c diamide + Triphosphate (R05220, EC 2.5.1.17). Catalysed by cob(I)alamin adenosyltransferase: HMPREF0675_4300; cob(I)alamin adenosyltransferase: cobO.
* Uroporphyrinogen I => Coproporphyrinogen I. Uroporphyrinogen I <=> Coproporphyrinogen I + 4 CO2 (R04972, EC 4.1.1.37). Catalysed by uroporphyrinogen decarboxylase: hemE.
* Protoporphyrin => Magnesium protoporphyrin. ATP + Protoporphyrin + Magnesium cation + H2O <=> ADP + Orthophosphate + Magnesium protoporphyrin + 2 H+ (R03877, EC 6.6.1.1). Catalysed by magnesium chelatase subunit D: HMPREF0675_3104, HMPREF0675_3859; magnesium chelatase subunit I: HMPREF0675_3103, HMPREF0675_3858.
* Bilirubin beta-diglucuronide => D-Urobilinogen. Bilirubin beta-diglucuronide + 2 H2O + 3 Reduced acceptor <=> D-Urobilinogen + 2 D-Glucuronate + 3 Acceptor (R04979, EC 3.2.1.31). Catalysed by beta-glucuronidase: HMPREF0675_5413.
* Heme => Heme O. Heme + H2O + trans,trans-Farnesyl diphosphate <=> Heme O + Diphosphate (R07411, EC 2.5.1.141). Catalysed by heme o synthase: cyoE (HMPREF0675_4628).
* Heme O => Heme A. Heme O + H2O + 2 Acceptor <=> Heme A + 2 Reduced acceptor (R07412, EC 1.17.99.9). Catalysed by heme a synthase: HMPREF0675_4626, HMPREF0675_3716.
* Cob(I)alamin => Cobamide coenzyme. ATP + Cob(I)alamin <=> Triphosphate + Cobamide coenzyme (R01492, EC 2.5.1.17). Catalysed by cob(I)alamin adenosyltransferase: HMPREF0675_4300; cob(I)alamin adenosyltransferase: cobO.
* Cobinamide => Adenosyl cobinamide. ATP + Cobinamide <=> Triphosphate + Adenosyl cobinamide (R07268, EC 2.5.1.17). Catalysed by cob(I)alamin adenosyltransferase: HMPREF0675_4300; cob(I)alamin adenosyltransferase: cobO.

The pathway described above: Porphyrin metabolism - Cutibacterium acnes SK137
KEGG pathway pak00860
Class: Metabolism > Metabolism of cofactors and vitamins

Porphyrins are a group of chemical compounds with the backbone ring structure consisting of four linked pyrrole units. Metal complexes of porphyrins, as well as those of corrinoids with the one-carbon shorter ring structure, play important biological roles. They include iron-containing heme, magnesium-containing chlorophyll, nickel-containing coenzyme F430 and cobalt-containing cobamide (such as vitamin B12 coenzyme) as shown in this map.
